Cardiolipin Biosynthesis CL(a-13:0/i-20:0/i-17:0/i-16:0)[rac] (PW498757)

Organism: Homo sapiens
Category: Metabolic

Summary:
Cardiolipin (CL) is an important component of the inner mitochondrial membrane where it constitutes about 20% of the total lipid composition. It is essential for the optimal function of numerous enzymes that are involved in mitochondrial energy metabolism (Wikipedia). Cardiolipin biosynthesis occurs mainly in the mitochondria, but there also exists an alternative synthesis route for CDP-diacylglycerol that takes place in the endoplasmic reticulum. This second route may supplement this pathway. All membrane-localized enzymes are coloured dark green in the image. First, dihydroxyacetone phosphate (or glycerone phosphate) from glycolysis is used by the cytosolic enzyme glycerol-3-phosphate dehydrogenase [NAD(+)] to synthesize sn-glycerol 3-phosphate. Second, the mitochondrial outer membrane enzyme glycerol-3-phosphate acyltransferase esterifies an acyl-group to the sn-1 position of sn-glycerol 3-phosphate to form 1-acyl-sn-glycerol 3-phosphate (lysophosphatidic acid or LPA). Third, the enzyme 1-acyl-sn-glycerol-3-phosphate acyltransferase converts LPA into phosphatidic acid (PA or 1,2-diacyl-sn-glycerol 3-phosphate) by esterifying an acyl-group to the sn-2 position of the glycerol backbone. PA is then transferred to the inner mitochondrial membrane to continue cardiolipin synthesis. Fourth, magnesium-dependent phosphatidate cytidylyltransferase catalyzes the conversion of PA into CDP-diacylglycerol. Fifth, CDP-diacylglycerol--glycerol-3-phosphate 3-phosphatidyltransferase synthesizes phosphatidylglycerophosphate (PGP). Sixth, phosphatidylglycerophosphatase and protein-tyrosine phosphatase dephosphorylates PGP to form phosphatidylglycerol (PG). Last, cardiolipin synthase catalyzes the synthesis of cardiolipin by transferring a phosphatidyl group from a second CDP-diacylglycerol to PG. It requires a divalent metal cation cofactor.

Reactions among these elements:
1. Dihydroxyacetone phosphate + NADH => Glycerol 3-phosphate + NAD; enzyme: Glycerol-3-phosphate dehydrogenase [NAD(+)], cytoplasmic (GPD1)
2. Anteisotridecanoyl-CoA + Glycerol 3-phosphate => Coenzyme A + LysoPA(a-13:0/0:0); enzyme: Glycerol-3-phosphate acyltransferase (GPAM)
3. LysoPA(a-13:0/0:0) + Isoeicosanoyl-CoA => PA(a-13:0/i-20:0) + Coenzyme A; enzyme: 1-Acyl-sn-glycerol-3-phosphate acyltransferase epsilon (AGPAT5)
4. Cytidine triphosphate + PA(a-13:0/i-20:0) => Pyrophosphate + CDP-DG(a-13:0/i-20:0); enzyme: Phosphatidate cytidylyltransferase 2 (CDS2)
5. CDP-DG(a-13:0/i-20:0) + Glycerol 3-phosphate => PGP(a-13:0/i-20:0) + Cytidine monophosphate; enzyme: CDP-diacylglycerol--glycerol-3-phosphate 3-phosphatidyltransferase, mitochondrial (PGS1)

Proteins:
Glycerol-3-phosphate dehydrogenase [NAD(+)], cytoplasmic (GPD1, P21695); 1-Acyl-sn-glycerol-3-phosphate acyltransferase epsilon (AGPAT5, Q9NUQ2); Phosphatidate cytidylyltransferase 2 (CDS2, O95674); CDP-diacylglycerol--glycerol-3-phosphate 3-phosphatidyltransferase, mitochondrial (PGS1, Q32NB8); Phosphatidylglycerophosphatase and protein-tyrosine phosphatase 1 (PTPMT1, Q8WUK0); Cardiolipin synthase (CRLS1, Q9UJA2); Glycerol-3-phosphate acyltransferase

Genes in the diagram:
GPAM

Metabolites:
Anteisotridecanoyl-CoA; CDP-DG(a-13:0/i-20:0); CDP-DG(i-17:0/i-16:0); Coenzyme A; Cytidine monophosphate; Cytidine triphosphate; Dihydroxyacetone phosphate; Glycerol 3-phosphate; Hydrogen Ion; Isoeicosanoyl-CoA; LysoPA(a-13:0/0:0); NAD; NADH; PA(a-13:0/i-20:0); PG(16:0/16:0); PGP(a-13:0/i-20:0); Phosphate; Pyrophosphate; Water

References:
PMID 16678169, PMID 21173190, PMID 22409430